Gut microbiome atlas model msp_1007: Glycolysis / Gluconeogenesis
Organism: [Coprobacillus] sp. CAG:698 (metagenomic species pangenome msp_1007)
20 reactions.
The model file names no subsystems; reactions are grouped by the subsystem or pathway that their identifiers have in BiGG, VMH, KEGG or MetaCyc, so a group may be only a fragment of its pathway.

- ATP + Oxaloacetate + H+ -> ADP + CO2 + Phosphoenolpyruvate in the cytosol. ATP:oxaloacetate carboxy-lyase (transphosphorylating) (EC 4.1.1.49), no gene assigned.
- ADP + Phosphoenolpyruvate -> ATP + Pyruvate in the cytosol. ATP:pyruvate O2-phosphotransferase (EC 2.7.1.40), no gene assigned.
- CoA + Pyruvate + 2 Oxidizedferredoxin -> CO2 + Acetyl-CoA + 2 H+ + 2 Reducedferredoxin in the cytosol. pyruvate:ferredoxin 2-oxidoreductase (CoA-acetylating) (EC 1.2.7.1), no gene assigned.
- Acetyl-CoA + Dihydrolipoamide <-> CoA + S-Acetyldihydrolipoamide in the cytosol. acetyl-CoA:enzyme N6-(dihydrolipoyl)lysine S-acetyltransferase (EC 2.3.1.12), no gene assigned.
- 2-Phospho-D-glycerate <-> H2O + Phosphoenolpyruvate in the cytosol. 2-Phospho-D-glycerate hydro-lyase (EC 4.2.1.11), no gene assigned.
- NAD + Ethanol <-> NADH + H+ + Acetaldehyde in the cytosol. Ethanol:NAD+ oxidoreductase (EC 1.1.1.1, 1.1.1.71), no gene assigned.
- H2O + NAD + Acetaldehyde -> NADH + Acetate + 2 H+ in the cytosol. Acetaldehyde:NAD+ oxidoreductase (EC 1.2.1.3, 1.2.1.5), no gene assigned.
- ATP + CoA + Acetate + H+ -> PPi + AMP + Acetyl-CoA in the cytosol. Acetate:CoA ligase (AMP-forming) (EC 6.2.1.1), no gene assigned.
- Glucose-1-phosphate <-> D-glucose-6-phosphate in the cytosol. alpha-D-Glucose 1-phosphate 1,6-phosphomutase (EC 5.4.2.2, 5.4.2.5), no gene assigned.
- D-glucose-6-phosphate <-> beta-D-Glucose 6-phosphate in the cytosol. alpha-D-Glucose 6-phosphate ketol-isomerase (EC 5.1.3.15, 5.3.1.9), no gene assigned.
- beta-D-Glucose 6-phosphate <-> D-fructose-6-phosphate in the cytosol. beta-D-Glucose 6-phosphate ketol-isomerase (EC 5.3.1.9), no gene assigned.
- Glyceraldehyde3-phosphate <-> Glycerone-phosphate in the cytosol. D-Glyceraldehyde-3-phosphate ketol-isomerase (EC 5.3.1.1), no gene assigned.
- NAD + Phosphate + Glyceraldehyde3-phosphate <-> NADH + 1,3-Bisphospho-D-glycerate in the cytosol. D-Glyceraldehyde-3-phosphate:NAD+ oxidoreductase(phosphorylating) (EC 1.2.1.12, 1.2.1.13, 1.2.1.59), no gene assigned.
- ADP + 1,3-Bisphospho-D-glycerate -> ATP + H+ + 3-Phosphoglycerate in the cytosol. ATP:3-phospho-D-glycerate 1-phosphotransferase (EC 2.7.2.3), no gene assigned.
- 2-Phospho-D-glycerate <-> 3-Phosphoglycerate in the cytosol. 2-Phospho-D-glycerate 2,3-phosphomutase (EC 5.4.2.1, 5.4.2.4), no gene assigned.
- D-Glucose <-> beta-D-Glucose in the cytosol. alpha-D-Glucose 1-epimerase (EC 5.1.3.3), no gene assigned.
- ATP + beta-D-Glucose -> ADP + beta-D-Glucose 6-phosphate in the cytosol. ATP:D-glucose 6-phosphotransferase (EC 2.7.1.1, 2.7.1.2), no gene assigned.
- H2O + Arbutin-6P -> Quinol + beta-D-Glucose 6-phosphate in the cytosol. Arbutin 6-phosphate glucohydrolase (EC 3.2.1.86), no gene assigned.
- H2O + Salicin-6P -> beta-D-Glucose 6-phosphate + Saligenin in the cytosol. Salicin 6-phosphate glucohydrolase (EC 3.2.1.86), no gene assigned.
- D-Glucose + H+ + Protein N-pros-phosphohistidine -> D-glucose-6-phosphate + Protein histidine in the cytosol. Protein-N(pai)-phosphohistidine:sugar N(pai)-phosphotransferase (EC 2.7.1.69), no gene assigned.